Roseburia intestinalis L1-82 (danielriosgarza/hungerGamesModel): Galactose metabolism
Organism: Roseburia intestinalis
5 reactions and 20 genes.

reaction | equation | compartment | EC | gene rule | PMID
LACZ: b-galactosidase | H2O + Lactose → D-Galactose + D-glucose | cytoplasm | 3.2.1.108, 3.2.1.23 | (536231.5.peg.1247 and 536231.5.peg.2809 and 536231.5.peg.3145 and 536231.5.peg.3275 and 536231.5.peg.761) or (536231.5.peg.2316 and 536231.5.peg.660) or 536231.5.peg.2827 or (536231.5.peg.3888 and 536231.5.peg.3889 and 536231.5.peg.3926) or 536231.5.peg.652 | -
GALK: Galactokinase | ATP + D-Galactose → ADP + (2R,3R,4S,5R,6R)-3,4,5-trihydroxy-6-(hydroxymethyl)oxan-2-yl phosphate + H+ | cytoplasm | - | 536231.5.peg.2807 | -
GALT: Galactose-1-Phosphate Uridylyltransferase | (2R,3R,4S,5R,6R)-3,4,5-trihydroxy-6-(hydroxymethyl)oxan-2-yl phosphate + H+ + UTP ⇌ Diphosphate + UDP-D-galactose(2-) | cytoplasm | 2.7.7.10, 2.7.7.64 | 536231.5.peg.2806 | -
UDPG4E: UDPglucose 4-Epimerase | UDPglucose ⇌ UDP-D-galactose(2-) | cytoplasm | 5.1.3.2 | 536231.5.peg.1334 or (536231.5.peg.1348 and 536231.5.peg.1986) or 536231.5.peg.1381 or 536231.5.peg.3390 or 536231.5.peg.883 | -
UGLT: UDPglucose-Hexose-1-Phosphate Uridylyltransferase | (2R,3R,4S,5R,6R)-3,4,5-trihydroxy-6-(hydroxymethyl)oxan-2-yl phosphate + UDPglucose ⇌ D-Glucose 1-phosphate + UDP-D-galactose(2-) | cytoplasm | 2.7.7.12 | - | -